Cysteine and methionine metabolism - Chlamydia trachomatis G/9301
KEGG pathway ctv00270
Organism: Chlamydia trachomatis G/9301 (Prokaryotes > Bacteria > Chlamydiota > Chlamydia)
The steps and any description are KEGG's general ones. This genome's genes are matched to them by orthology.
Class: Metabolism > Amino acid metabolism

Cysteine and methionine are sulfur-containing amino acids. Cysteine is synthesized from serine through different pathways in different organism groups. In bacteria and plants, cysteine is converted from serine (via acetylserine) by transfer of hydrogen sulfide. In animals, methionine-derived homocysteine is used as sulfur source and its condensation product with serine (cystathionine) is converted to cysteine. Cysteine is metabolized to pyruvate in multiple routes. Methionine is an essential amino acid, which animals cannot synthesize. In bacteria and plants, methionine is synthesized from aspartate. S-Adenosylmethionine (SAM), synthesized from methionine and ATP, is a methyl group donor in many important transfer reactions including DNA methylation for regulation of gene expression. SAM may also be used to regenerate methionine in the methionine salvage pathway.

## Reactions
- 5'-Methylthioadenosine => S-Methyl-5-thio-D-ribose 1-phosphate. 5'-Methylthioadenosine + Orthophosphate <=> Adenine + S-Methyl-5-thio-D-ribose 1-phosphate (R01402, EC 2.4.2.28). Catalysed by purine-nucleoside/S-methyl-5'-thioadenosine phosphorylase / adenosine deaminase: CTG9301_00295.
- L-Aspartate => 4-Phospho-L-aspartate. ATP + L-Aspartate <=> ADP + 4-Phospho-L-aspartate (R00480, EC 2.7.2.4). Catalysed by aspartate kinase: CTG9301_01875.
- 4-Phospho-L-aspartate => L-Aspartate 4-semialdehyde. L-Aspartate 4-semialdehyde + Orthophosphate + NADP+ <=> 4-Phospho-L-aspartate + NADPH + H+ (R02291, EC 1.2.1.11). Catalysed by aspartate-semialdehyde dehydrogenase: CTG9301_01880.
- 3-Sulfino-L-alanine => 3-Sulfinylpyruvate. 3-Sulfino-L-alanine + 2-Oxoglutarate <=> 3-Sulfinylpyruvate + L-Glutamate (R02619, EC 2.6.1.1). Catalysed by aspartate aminotransferase: CTG9301_03365.
- L-Cysteine <=> Mercaptopyruvate. L-Cysteine + 2-Oxoglutarate <=> Mercaptopyruvate + Glutamate (R00896, EC 2.6.1.1). Catalysed by aspartate aminotransferase: CTG9301_03365.
- L-Cysteate <=> 3-Sulfopyruvate. L-Cysteate + 2-Oxoglutarate <=> 3-Sulfopyruvate + L-Glutamate (R02433, EC 2.6.1.1). Catalysed by aspartate aminotransferase: CTG9301_03365.
- (2R)-3-Sulfolactate <=> 3-Sulfopyruvate. (2R)-3-Sulfolactate + NAD+ <=> 3-Sulfopyruvate + NADH + H+ (R07136, EC 1.1.1.37). Catalysed by malate dehydrogenase: CTG9301_01945.

## Compounds on the reference map, across all species
S-Adenosyl-L-methionine; S-Adenosyl-L-homocysteine; Pyruvate; L-Alanine; L-Aspartate; Glutathione; Sulfate; L-Serine; L-Methionine; Sulfite; L-Cysteine; 2-Oxobutanoate; L-Homocysteine; 5'-Methylthioadenosine; 3-Phospho-D-glycerate; L-Homoserine; Hydrogen sulfide; Methanethiol; L-Aspartate 4-semialdehyde; L-Cystine; L-Cysteate; 3-Sulfino-L-alanine; D-Cysteine; Mercaptopyruvate; O-Acetyl-L-serine; O-Phospho-L-serine; O-Acetyl-L-homoserine; O-Succinyl-L-homoserine; S-Adenosylmethioninamine; 4-Methylthio-2-oxobutanoic acid; 1-Aminocyclopropane-1-carboxylate; L-Homocystine; Thiocysteine; Dehydroalanine; L-Cystathionine; (S)-2-Aminobutanoate; L-Methionine S-oxide; 4-Phospho-L-aspartate; 5-Methylthio-D-ribose; N-Formylmethionine; 3-Phosphonooxypyruvate; S-Inosyl-L-homocysteine; S-Ribosyl-L-homocysteine; S-Methyl-5-thio-D-ribose 1-phosphate; S-Methyl-5-thio-D-ribulose 1-phosphate; Nicotianamine; Aminoacyl-L-methionine; S-Glutathionyl-L-cysteine; 3-Sulfinylpyruvate; 3-Sulfopyruvate; 3-Mercaptolactate; S-Sulfo-L-cysteine; Ethylene; 3-(Methylthio)propanoate; Sulfur dioxide; 1-Deoxy-D-xylulose 5-phosphate; HSO3-; (S)-3-Sulfolactate; (2R)-3-Sulfolactate; 1,2-Dihydroxy-5-(methylthio)pent-1-en-3-one; 2,3-Diketo-5-methylthiopentyl-1-phosphate; 2-Hydroxy-3-keto-5-methylthiopentenyl-1-phosphate; N-Acyl-L-homoserine lactone; 5'-S-Methyl-5'-thioinosine; gamma-L-Glutamyl-L-2-aminobutyrate; Ophthalmate; S-Methyl-1-thio-D-xylulose 5-phosphate

## Related pathways
- Glycolysis / Gluconeogenesis; Alanine, aspartate and glutamate metabolism; Glycine, serine and threonine metabolism; Valine, leucine and isoleucine biosynthesis; Glutathione metabolism; Pyruvate metabolism; Propanoate metabolism; Pantothenate and CoA biosynthesis; Terpenoid backbone biosynthesis; Sulfur metabolism
